dTDP-L-rhamnose biosynthesis in an organism or community that the file does not name
Subsystem of output_orthofinder_from_UTI89 (PaulineGHG/aucomana), a genome-scale metabolic model of an organism or community that the file does not name. It holds 4 reactions and 4 genes.

- dTDP-β-L-rhamnose + NADP+ ⇌ dTDP-4-dehydro-β-L-rhamnose + NADPH + H+ in the cytosol. dTDP-4-dehydrorhamnose reductase, subunit of dTDP-L-rhamnose synthetase, encoded by LF82_2668.
- dTTP + H+ + α-D-glucopyranose 1-phosphate → dTDP-α-D-glucose + diphosphate in the cytosol. putative transferase, encoded by (LF82_1861) or (LF82_1861).
- dTDP-α-D-glucose → H2O + dTDP-4-dehydro-6-deoxy-α-D-glucopyranose in the cytosol. RfbB, subunit of dTDP-glucose 4,6-dehydratase, encoded by LF82_1860.
- dTDP-4-dehydro-6-deoxy-α-D-glucopyranose → dTDP-4-dehydro-β-L-rhamnose in the cytosol. dTDP-4-dehydrorhamnose 3,5-epimerase (dTDP-4-keto-6-deoxyglucose 3,5-epimerase) (dTDP-L-rhamnose synthetase), encoded by LF82_2428.

Genes: LF82_2428, LF82_2668, LF82_1860, LF82_1861